KBase model GCF_001025155.1: Reactions with no subsystem
Organism: Bifidobacterium angulatum DSM 20098 = JCM 7096
168 reactions and 140 genes.

reaction | equation | compartment | EC | gene rule | PMID
rxn05250_c0: FACOAL160(ISO) | ATP + CoA + fa6 => PPi + AMP + fa6coa | cytosol | 6.2.1.3 | BBAG_RS01200 and BBAG_RS03865 and BBAG_RS03740 | -
rxn10219_c0: isohexadecanoyl-1-acylglycerol-3-phosphate O-acyltransferase | fa6coa + 1-isohexadecanoyl-sn-glycerol 3-phosphate => CoA + H+ + 1,2-diisohexadecanoyl-sn-glycerol 3-phosphate | cytosol | 2.3.1.51 | BBAG_RS00865 and BBAG_RS03215 | -
rxn10225_c0: isohexadecanoyl-phosphatidate cytidylyltransferase | CTP + 1,2-diisohexadecanoyl-sn-glycerol 3-phosphate <=> PPi + H+ + CDP-1,2-diisohexadecanoylglycerol | cytosol | 2.7.7.41 | BBAG_RS04290 | -
rxn10264_c0: isohexadecanoyl-CDPdiacylglycerol:sn-glycerol-3-phosphate 3-phosphatidyltransferase | Glycerol-3-phosphate + CDP-1,2-diisohexadecanoylglycerol <=> CMP + Diisohexadecanoylphosphatidylglycerophosphate | cytosol | 2.7.8.5 | BBAG_RS04235 and pgsA [BBAG_RS03140] | -
rxn10311_c0: anteisoheptadecanoyl-lipoteichoic acid synthesis (n=24), linked, N-acetylglucosamine substituted | 24 UDP-N-acetylglucosamine + Anteisoheptadecanoyllipoteichoic acid (n=24), linked, unsubstituted <=> 24 UDP + Anteisoheptadecanoyllipoteichoic acid (n=24), linked, N-acetyl-D-glucosamine | cytosol | 2.7.8.- | BBAG_RS01855 | -
rxn00973_c0: citrate hydroxymutase | Citrate <=> Isocitrate | cytosol | 4.2.1.3 | acnA [BBAG_RS03075] | -
rxn13783_c0: DNA replication | => DNA replication | cytosol | - | BBAG_RS00390 and dnaN [BBAG_RS00010] and dnaX [BBAG_RS06980] and BBAG_RS01415 and BBAG_RS08095 and dnaG [BBAG_RS05960] and topA [BBAG_RS01405] and ligA [BBAG_RS05720] and gyrA [BBAG_RS00030] and BBAG_RS02335 and BBAG_RS04510 and BBAG_RS03290 and dnaA [BBAG_RS00005] and holA [BBAG_RS04065] and gyrB [BBAG_RS00025] and dnaE [BBAG_RS02815] and BBAG_RS03240 | -
bio1_biomass: GramNegativeBiomass auto biomass | 35.5403 H2O + 40.1102 ATP + 0.00309647 NAD + 0.00309647 NADP + 0.00309647 CoA + 0.00309647 FAD + 0.00309647 Pyridoxal phosphate + 0.00309647 S-Adenosyl-L-methionine + 0.219088 L-Glutamate + 0.00309647 Heme + 0.00309647 Mn2+ + 0.50987 Glycine + 0.00309647 Zn2+ + 0.427934 L-Alanine + 0.135407 GTP + 0.285438 L-Lysine + 0.200831 L-Aspartate + 0.00309647 GSH + 0.00309647 Sulfate + 0.246697 L-Arginine + 0.0841036 CTP + 0.219088 L-Glutamine + 0.179456 L-Serine + 0.00309647 TPP + 0.00309647 Cu2+ + 0.127801 L-Methionine + 0.0908319 UTP + 0.00309647 Ca2+ + 0.0472019 L-Tryptophan + 0.154519 L-Phenylalanine + 0.120677 L-Tyrosine + 0.0761465 L-Cysteine + 0.00309647 Tetrahydrofolate + 0.00309647 Cl- + 0.375389 L-Leucine + 0.0130075 dATP + 0.00309647 Putrescine + 0.0792636 L-Histidine + 0.184355 L-Proline + 0.200831 L-Asparagine + 0.00309647 Co2+ + 0.352233 L-Valine + 0.211073 L-Threonine + 0.00309647 Calomide + 0.00309647 10-Formyltetrahydrofolate + 0.00309647 K+ + 0.00309647 Riboflavin + 0.0190307 dGTP + 0.00309647 Mg + 0.00309647 Spermidine + 0.241799 L-Isoleucine + 0.00309647 5-Methyltetrahydrofolate + 0.0190307 dCTP + 0.0130075 TTP + 0.00309647 Siroheme + 0.0250106 Bactoprenyl diphosphate + 0.00309647 Fe2+ + 0.00309647 fe3 + 0.00309647 ACP + 0.00309647 2-Demethylmenaquinone 8 + 0.0250106 core oligosaccharide lipid A + 0.00309647 Menaquinone 8 + 0.010648 phosphatidylethanolamine dioctadecanoyl + 0.010648 Phosphatidylglycerol dioctadecanoyl + 0.00309647 Ubiquinone-8 + 0.0250106 Peptidoglycan polymer (n subunits) + 0.010648 Diisoheptadecanoylphosphatidylethanolamine + 0.010648 Dianteisoheptadecanoylphosphatidylethanolamine + 0.010648 Diisoheptadecanoylphosphatidylglycerol + 0.010648 Dianteisoheptadecanoylphosphatidylglycerol + 0.010648 Stearoylcardiolipin (B. subtilis) + 0.010648 Isoheptadecanoylcardiolipin (B. subtilis) + 0.010648 Anteisoheptadecanoylcardiolipin (B. subtilis) + Protein biosynthesis + DNA replication + RNA transcription => 40 ADP + 39.9969 Phosphate + 0.484595 PPi + 40 H+ + 0.00309647 Dimethylbenzimidazole + 0.00309647 Cobinamide + Biomass + 0.00309647 apo-ACP + 0.0250106 Peptidoglycan polymer (n-1 subunits) | cytosol | - | - | -
rxn10195_c0: Teichoic acid (glucose substituted) export | Prenol-45n teichoic acid-glucose substituted + Peptidoglycan polymer (n-1 subunits) <=> H+ + Undecaprenylphosphate + glycerol teichoic acid (n=45), linked, glucose substituted | cytosol | 3.6.3.40 | BBAG_RS07505 and BBAG_RS04535 | -
rxn10194_c0: Teichoic acid (unsubstituted) export | Prenol-45n teichoic acid + Peptidoglycan polymer (n-1 subunits) <=> H+ + Undecaprenylphosphate + glycerol teichoic acid (n=45), linked, unsubstituted | cytosol | 3.6.3.40 | BBAG_RS07505 and BBAG_RS04535 | -
rxn10196_c0: Teichoic acid (D-alanine substituted) export | Prenol-45n teichoic acid-alanine substituted + Peptidoglycan polymer (n-1 subunits) <=> H+ + Undecaprenylphosphate + glycerol teichoic acid (n=45), linked, D-ala substituted | cytosol | 3.6.3.40 | BBAG_RS07505 and BBAG_RS04535 | -
rxn10199_c0: Peptidoglycan subunit synthesis | Undecaprenyl-diphospho-N-acetylmuramoyl--N-acetylglucosamine-L-ala-D-glu-meso-2-6-diaminopimeloyl-D-ala-D-ala + Peptidoglycan polymer (n-1 subunits) <=> Bactoprenyl diphosphate + Peptidoglycan polymer (n subunits) | cytosol | - | BBAG_RS06940 and BBAG_RS06380 | -
rxn12637_c0: aminopeptidase | H2O + gly-asp-L <=> Glycine + L-Aspartate | cytosol | 3.4.13.18 | map [BBAG_RS01940] or pepN [BBAG_RS02425] | -
rxn12846_c0: Gly-Phe aminopeptidase | H2O + Gly-Phe <=> Glycine + L-Phenylalanine | cytosol | 3.4.11.2 | map [BBAG_RS01940] or pepN [BBAG_RS02425] | -
rxn12641_c0: aminopeptidase | H2O + L-alanylglycine <=> Glycine + L-Alanine | cytosol | 3.4.13.18 | map [BBAG_RS01940] or pepN [BBAG_RS02425] | -
rxn12847_c0: Gly-Try aminopeptidase | H2O + Gly-Tyr <=> Glycine + L-Tyrosine | cytosol | 3.4.11.2 | map [BBAG_RS01940] or pepN [BBAG_RS02425] | -
rxn12646_c0: aminopeptidase | H2O + Gly-Gln <=> Glycine + L-Glutamine | cytosol | 3.4.13.18 | map [BBAG_RS01940] or pepN [BBAG_RS02425] | -
rxn12844_c0: Gly-Cys aminopeptidase | H2O + Gly-Cys <=> Glycine + L-Cysteine | cytosol | 3.4.11.2 | map [BBAG_RS01940] or pepN [BBAG_RS02425] | -
rxn12634_c0: methionyl aminopeptidase | H2O + gly-glu-L <=> L-Glutamate + Glycine | cytosol | - | map [BBAG_RS01940] or pepN [BBAG_RS02425] | -
rxn12640_c0: methionyl aminopeptidase | H2O + ala-L-glu-L <=> L-Glutamate + L-Alanine | cytosol | - | map [BBAG_RS01940] or pepN [BBAG_RS02425] | -
rxn02339_c0: 4-Hydroxy-L-glutamate:2-oxoglutarate aminotransferase | 2-Oxoglutarate + 4-Hydroxy-L-glutamate <=> L-Glutamate + 4-Hydroxy-2-oxoglutarate | cytosol | 2.6.1.23 | BBAG_RS07115 and BBAG_RS00705 and BBAG_RS03795 and BBAG_RS02000 and BBAG_RS06215 | -
rxn12644_c0: methionyl aminopeptidase | H2O + ala-L-Thr-L <=> L-Alanine + L-Threonine | cytosol | - | map [BBAG_RS01940] or pepN [BBAG_RS02425] | -
rxn12639_c0: aminopeptidase | H2O + Ala-Gln <=> L-Alanine + L-Glutamine | cytosol | 3.4.13.18 | map [BBAG_RS01940] or pepN [BBAG_RS02425] | -
rxn12633_c0: aminopeptidase | H2O + ala-L-asp-L <=> L-Alanine + L-Aspartate | cytosol | 3.4.13.18 | map [BBAG_RS01940] or pepN [BBAG_RS02425] | -
rxn12642_c0: aminopeptidase | H2O + Ala-His <=> L-Alanine + L-Histidine | cytosol | 3.4.13.18 | map [BBAG_RS01940] or pepN [BBAG_RS02425] | -
rxn12636_c0: methionyl aminopeptidase | H2O + H+ + met-L-ala-L <=> L-Alanine + L-Methionine | cytosol | - | map [BBAG_RS01940] or pepN [BBAG_RS02425] | -
rxn12635_c0: aminopeptidase | H2O + Gly-Met <=> Glycine + L-Methionine | cytosol | 3.4.13.18 | map [BBAG_RS01940] or pepN [BBAG_RS02425] | -
rxn12845_c0: Gly-Leu aminopeptidase | H2O + Gly-Leu <=> Glycine + L-Leucine | cytosol | 3.4.11.2 | map [BBAG_RS01940] or pepN [BBAG_RS02425] | -
rxn12645_c0: methionyl aminopeptidase | H2O + gly-asn-L <=> Glycine + L-Asparagine | cytosol | - | map [BBAG_RS01940] or pepN [BBAG_RS02425] | -
rxn11944_c0: Methyltransferase | S-Adenosyl-homocysteine + H+ + 5-Methyltetrahydropteroyltri-L-glutamate <=> S-Adenosyl-L-methionine + Tetrahydropteroyltri-L-glutamate | cytosol | 2.1.1.- | metE [BBAG_RS03625] | -
rxn13085_c0: Spermidine synthase | S-Adenosyl-L-methionine + Putrescine => CO2 + 5-Methylthioadenosine + Spermidine | cytosol | - | - | -
rxn00125_c0: S-Adenosyl-L-methionine hydrolase | H+ + 5-Methylthioadenosine + L-Homoserine => H2O + S-Adenosyl-L-methionine | cytosol | 3.3.1.2 | - | -
rxn05418_c0: 8-methyl-3-oxo-nonanoyl-ACP:NADP+ oxidoreductase | NADPH + H+ + 8-methyl-3-oxo-nonanoyl-ACP <=> NADP + 8-methyl-3-hydroxy-nonanoyl-ACP | cytosol | 1.1.1.0 | BBAG_RS03980 | -
rxn10060_c0: NAD kinase (dTTP) | NAD + TTP <=> NADP + H+ + dTDP | cytosol | 2.7.1.23 | BBAG_RS05505 | -
rxn10307_c0: palmitoyl-lipoteichoic acid synthesis (n=24), linked, N-acetylglucosamine substituted | 24 UDP-N-acetylglucosamine + Palmitoyllipoteichoic acid (n=24), linked, unsubstituted <=> 24 UDP + Palmitoyllipoteichoic acid (n=24), linked, N-acetyl-D-glucosamine | cytosol | 2.7.8.- | BBAG_RS01855 | -
rxn12638_c0: methionyl aminopeptidase | H2O + gly-pro-L => Glycine + L-Proline | cytosol | - | map [BBAG_RS01940] or pepN [BBAG_RS02425] | -
rxn05248_c0: FACOAL150(anteiso) | ATP + CoA + fa4 => PPi + AMP + fa4coa | cytosol | 6.2.1.3 | BBAG_RS01200 and BBAG_RS03865 and BBAG_RS03740 | -
rxn10218_c0: anteisopentadecanoyl-1-acylglycerol-3-phosphate O-acyltransferase | fa4coa + 1-anteisopentadecanoyl-sn-glycerol 3-phosphate => CoA + H+ + 1,2-dianteisopentadecanoyl-sn-glycerol 3-phosphate | cytosol | 2.3.1.51 | BBAG_RS03215 and BBAG_RS00865 | -
rxn10224_c0: anteisopentadecanoyl-phosphatidate cytidylyltransferase | CTP + 1,2-dianteisopentadecanoyl-sn-glycerol 3-phosphate <=> PPi + H+ + CDP-1,2-dianteisopentadecanoylglycerol | cytosol | 2.7.7.41 | BBAG_RS04290 | -
rxn10263_c0: anteisopentadecanoyl-CDPdiacylglycerol:sn-glycerol-3-phosphate 3-phosphatidyltransferase | Glycerol-3-phosphate + CDP-1,2-dianteisopentadecanoylglycerol <=> CMP + Dianteisopentadecanoylphosphatidylglycerophosphate | cytosol | 2.7.8.5 | BBAG_RS04235 and pgsA [BBAG_RS03140] | -
rxn05461_c0: 3-Hydroxyoctodecanoyl-ACP:NADP+ oxidoreductase | NADPH + H+ + 3-Oxooctodecanoyl-ACP <=> NADP + 3-Hydroxyoctodecanoyl-ACP | cytosol | 1.1.1.0 | BBAG_RS03980 | -
rxn10314_c0: anteisopentadecanoyl-lipoteichoic acid synthesis (n=24), linked, N-acetylglucosamine substituted | 24 UDP-N-acetylglucosamine + Anteisopentadecanoyllipoteichoic acid (n=24), linked, unsubstituted <=> 24 UDP + Anteisopentadecanoyllipoteichoic acid (n=24), linked, N-acetyl-D-glucosamine | cytosol | 2.7.8.- | BBAG_RS01855 | -
rxn10213_c0: stearoyl-1-acylglycerol-3-phosphate O-acyltransferase | H+ + strcoa + 1-octadecanoyl-sn-glycerol 3-phosphate => CoA + 1,2-dioctadecanoyl-sn-glycerol 3-phosphate | cytosol | 2.3.1.51 | BBAG_RS03215 and BBAG_RS00865 | -
rxn05229_c0: NCAIR synthetase and NCAIR mutase | ATP + H2CO3 + AIR => ADP + Phosphate + H+ + 5'-Phosphoribosyl-4-carboxy-5-aminoimidazole | cytosol | - | purK [BBAG_RS05925] and purE [BBAG_RS05930] | -
rxn05410_c0: 4-methyl-3-oxo-pentanoyl-ACP:NADP+ oxidoreductase | NADPH + H+ + 4-methyl-3-oxo-pentanoyl-ACP <=> NADP + 4-methyl-3-hydroxy-pentanoyl-ACP | cytosol | 1.1.1.0 | BBAG_RS03980 | -
rxn05422_c0: 10-methyl-3-oxo-undecanoyl-ACP:NADP+ oxidoreductase | NADPH + H+ + 10-methyl-3-oxo-undecanoyl-ACP <=> NADP + 10-methyl-3-hydroxy-undecanoyl-ACP | cytosol | 1.1.1.0 | BBAG_RS03980 | -
rxn09997_c0: 4-amino-5-hydroxymethyl-2-methylpyrimidine synthetase | H2O + AIR <=> 0.5 O2 + Phosphate + H+ + Glycolaldehyde + Toxopyrimidine | cytosol | - | thiC [BBAG_RS02705] | -
rxn01072_c0: Ethanolamine:oxygen oxidoreductase (deaminating) | NH3 + H2O2 + Glycolaldehyde => H2O + O2 + Aminoethanol | cytosol | 1.4.3.8 | - | -
rxn06673_c0: Acetyl-CoA:carbon-dioxide ligase (ADP-forming) | Acetyl-CoA + Carboxybiotin-carboxyl-carrier protein => Malonyl-CoA + Holo-[carboxylase] | cytosol | 6.4.1.2 | BBAG_RS00830 | -
rxn09562_c0: guanylate kinase (GMP:dATP) | H+ + dATP + GMP <=> GDP + dADP | cytosol | - | gmk [BBAG_RS02690] | -
rxn01259_c0: Isomaltose 6-alpha-D-glucanohydrolase | H2O + Brachiose => 2 D-Glucose | cytosol | 3.2.1.10 | BBAG_RS00105 | -
rxn00223_c0: D-glucose aldose-ketose-isomerase | D-Glucose <=> D-Fructose | cytosol | 5.3.1.5 | xylA [BBAG_RS01730] | -
rxn09978_c0: beta-glucosidase (methyl-alpha-D-glucoside) | H2O + alpha-Methyl-D-glucoside <=> D-Glucose + Methanol | cytosol | 3.2.1.21 | BBAG_RS06095 | -
rxn09979_c0: beta-glucosidase | H2O + beta-Methylglucoside <=> D-Glucose + Methanol | cytosol | 3.2.1.21 | BBAG_RS06095 | -
rxn13784_c0: RNA transcription | => RNA transcription | cytosol | - | BBAG_RS06275 and BBAG_RS06710 and rnpA [BBAG_RS08065] and rpoB [BBAG_RS06280] and rnc [BBAG_RS00995] and BBAG_RS03235 and trmD [BBAG_RS00910] and nusA [BBAG_RS06680] and BBAG_RS08010 | -
rxn09988_c0: alpha-N-arabinofuranosidase | 2 H2O + Arabinan => 3 L-Arabinose | cytosol | 3.2.1.55 | BBAG_RS04610 | -
rxn12643_c0: aminopeptidase | H2O + Ala-Leu => L-Alanine + L-Leucine | cytosol | 3.4.13.18 | map [BBAG_RS01940] or pepN [BBAG_RS02425] | -
rxn05251_c0: FACOAL170(anteiso) | ATP + CoA + fa12 => PPi + AMP + fa12coa | cytosol | 6.2.1.3 | BBAG_RS01200 and BBAG_RS03865 and BBAG_RS03740 | -
rxn10215_c0: anteisoheptadecanoyl-1-acylglycerol-3-phosphate O-acyltransferase | fa12coa + 1-anteisoheptadecanoyl-sn-glycerol 3-phosphate => CoA + H+ + 1,2-dianteisoheptadecanoyl-sn-glycerol 3-phosphate | cytosol | 2.3.1.51 | BBAG_RS00865 and BBAG_RS03215 | -
rxn10221_c0: anteisoheptadecanoyl-phosphatidate cytidylyltransferase | CTP + 1,2-dianteisoheptadecanoyl-sn-glycerol 3-phosphate <=> PPi + H+ + CDP-1,2-dianteisoheptadecanoylglycerol | cytosol | 2.7.7.41 | BBAG_RS04290 | -
rxn10260_c0: anteisoheptadecanoyl-CDPdiacylglycerol:sn-glycerol-3-phosphate 3-phosphatidyltransferase | Glycerol-3-phosphate + CDP-1,2-dianteisoheptadecanoylglycerol <=> CMP + Dianteisoheptadecanoylphosphatidylglycerophosphate | cytosol | 2.7.8.5 | pgsA [BBAG_RS03140] and BBAG_RS04235 | -
rxn10266_c0: anteisoheptadecanoyl-Phosphatidylglycerophosphate phosphohydrolase | H2O + Dianteisoheptadecanoylphosphatidylglycerophosphate => Phosphate + H+ + Dianteisoheptadecanoylphosphatidylglycerol | cytosol | 3.1.3.27 | - | -
rxn10338_c0: anteisoheptadecanoyl-cardiolipin synthase | 2 Dianteisoheptadecanoylphosphatidylglycerol => Glycerol + Anteisoheptadecanoylcardiolipin (B. subtilis) | cytosol | - | - | -
rxn10227_c0: anteisoheptadecanoyl-CDPdiacylglycerol-serine O-phosphatidyltransferase | L-Serine + CDP-1,2-dianteisoheptadecanoylglycerol => CMP + 2 H+ + Dianteisoheptadecanoylphosphatidylserine | cytosol | 2.7.8.8 | - | -
rxn10233_c0: anteisoheptadecanoyl-phosphatidylserine decarboxylase | 2 H+ + Dianteisoheptadecanoylphosphatidylserine => CO2 + Dianteisoheptadecanoylphosphatidylethanolamine | cytosol | 4.1.1.65 | - | -
rxn10206_c0: anteisoheptadecanoyl-glycerol-3-phosphate O-acyltransferase | Glycerol-3-phosphate + fa12coa => CoA + 1-anteisoheptadecanoyl-sn-glycerol 3-phosphate | cytosol | 2.3.1.15 | - | -
rxn13782_c0: Protein biosynthesis | => Protein biosynthesis | cytosol | - | rpsM [BBAG_RS06720] and pheS [BBAG_RS05605] and rpsF [BBAG_RS00385] and BBAG_RS06775 and rplR [BBAG_RS06760] and rplO [BBAG_RS06745] and rpsT [BBAG_RS03965] and rplP [BBAG_RS06805] and gatB [BBAG_RS00460] and rpsJ [BBAG_RS06845] and rplX [BBAG_RS06785] and rpsS [BBAG_RS06820] and rplJ [BBAG_RS01305] and aspS [BBAG_RS02205] and rplC [BBAG_RS06840] and hisS [BBAG_RS02200] and rplU [BBAG_RS00685] and metG [BBAG_RS07955] and rpmD [BBAG_RS06750] and rplN [BBAG_RS06790] and rpmE [BBAG_RS01805] and rplQ [BBAG_RS06705] and rpsP [BBAG_RS00935] and thrS [BBAG_RS04100] and rpsI [BBAG_RS06890] and fmt [BBAG_RS02345] and rpmI [BBAG_RS02935] and rplI [BBAG_RS00400] and valS [BBAG_RS00490] and rpsR [BBAG_RS00395] and pheT [BBAG_RS05600] and rpsK [BBAG_RS06715] and rpsE [BBAG_RS06755] and rplD [BBAG_RS06835] and rplV [BBAG_RS06815] and leuS [BBAG_RS04030] and argS [BBAG_RS00635] and rplA [BBAG_RS00730] and rpmA [BBAG_RS00690] and cysS [BBAG_RS00950] and rplE [BBAG_RS06780] and rplS [BBAG_RS01070] and tyrS [BBAG_RS05535] and gatA [BBAG_RS00455] and rpsC [BBAG_RS06810] and rpsH [BBAG_RS06770] and rplM [BBAG_RS06895] and BBAG_RS02450 and rpmG [BBAG_RS01375] and ileS [BBAG_RS06055] and rpmB [BBAG_RS00895] and rplF [BBAG_RS06765] and rplT [BBAG_RS02940] and lysS [BBAG_RS06560] and gltX [BBAG_RS01485] and rpmC [BBAG_RS06800] and rpsO [BBAG_RS01525] and rpsG [BBAG_RS02515] and rpsB [BBAG_RS04310] and rplL [BBAG_RS01310] and rpsL [BBAG_RS02510] and rplW [BBAG_RS06830] and rpsD [BBAG_RS04480] and rpmH [BBAG_RS08070] and trpS [BBAG_RS07825] and serS [BBAG_RS06615] and alaS [BBAG_RS04460] and rpsQ [BBAG_RS06795] and rpmJ [BBAG_RS06725] and gatC [BBAG_RS00450] and rplB [BBAG_RS06825] | -
rxn05430_c0: 14-methyl-3-oxo-pentadecanoyl-ACP:NADP+ oxidoreductase | NADPH + H+ + 14-methyl-3-oxo-pentadecanoyl-ACP <=> NADP + 14-methyl-3-hydroxy-pentadecanoyl-ACP | cytosol | 1.1.1.0 | BBAG_RS03980 | -
rxn09989_c0: Maltodextrin glucosidase (dextrin) | 5 H2O + Dextrin => 6 D-Glucose | cytosol | - | BBAG_RS00105 | -
rxn09996_c0: teichuronic acid (n=45), unlinked, GalNAc-GlcA repeated | 45 UDPglucuronate + 45 UDP-N-acetyl-D-galactosamine <=> 45 UDP + 45 UMP + teichuronic acid (GlcA + GalNac, 45 repeating unit) | cytosol | - | BBAG_RS01145 | -
rxn02187_c0: 2-Acetolactate methylmutase | ALCTT <=> 2-Oxo-3-hydroxyisovalerate | cytosol | 5.4.99.3 | ilvC [BBAG_RS00375] and ilvC [BBAG_RS00370] | -
rxn10313_c0: isopentadecanoyl-lipoteichoic acid synthesis (n=24), linked, N-acetylglucosamine substituted | 24 UDP-N-acetylglucosamine + Isopentadecanoyllipoteichoic acid (n=24), linked, unsubstituted <=> 24 UDP + Isopentadecanoyllipoteichoic acid (n=24), linked, N-acetyl-D-glucosamine | cytosol | 2.7.8.- | BBAG_RS01855 | -
rxn04132_c0: rxn04132 | H2O + 5-Hydroxyisourate => CO2 + H+ + (R)-Allantoin | cytosol | - | - | -
rxn10310_c0: isoheptadecanoyl-lipoteichoic acid synthesis (n=24), linked, N-acetylglucosamine substituted | 24 UDP-N-acetylglucosamine + Isoheptadecanoyllipoteichoic acid (n=24), linked, unsubstituted <=> 24 UDP + Isoheptadecanoyllipoteichoic acid (n=24), linked, N-acetyl-D-glucosamine | cytosol | 2.7.8.- | BBAG_RS01855 | -
rxn05247_c0: FACOAL140(ISO) | ATP + CoA + fa1 => PPi + AMP + fa1coa | cytosol | 6.2.1.3 | BBAG_RS01200 and BBAG_RS03865 and BBAG_RS03740 | -
rxn10216_c0: isotetradecanoyl-1-acylglycerol-3-phosphate O-acyltransferase | fa1coa + 1-isotetradecanoyl-sn-glycerol 3-phosphate => CoA + H+ + 1,2-diisotetradecanoyl-sn-glycerol 3-phosphate | cytosol | 2.3.1.51 | BBAG_RS00865 and BBAG_RS03215 | -
rxn10222_c0: isotetradecanoyl-phosphatidate cytidylyltransferase | CTP + 1,2-diisotetradecanoyl-sn-glycerol 3-phosphate <=> PPi + H+ + CDP-1,2-diisotetradecanoylglycerol | cytosol | 2.7.7.41 | BBAG_RS04290 | -
rxn10261_c0: isotetradecanoyl-CDPdiacylglycerol:sn-glycerol-3-phosphate 3-phosphatidyltransferase | Glycerol-3-phosphate + CDP-1,2-diisotetradecanoylglycerol <=> CMP + Diisotetradecanoylphosphatidylglycerophosphate | cytosol | 2.7.8.5 | BBAG_RS04235 and pgsA [BBAG_RS03140] | -
rxn00743_c0: Glycerone phosphate phosphohydrolase (alkaline optimum) | H2O + Glycerone-phosphate => Phosphate + Glycerone | cytosol | 3.1.3.1, 3.1.3.2 | phoA [BBAG_RS04835] | -
rxn05252_c0: FACOAL170(ISO) | ATP + CoA + fa11 => PPi + AMP + fa11coa | cytosol | 6.2.1.3 | BBAG_RS01200 and BBAG_RS03865 and BBAG_RS03740 | -
rxn10214_c0: isoheptadecanoyl-1-acylglycerol-3-phosphate O-acyltransferase | fa11coa + 1-isoheptadecanoyl-sn-glycerol 3-phosphate => CoA + H+ + 1,2-diisoheptadecanoyl-sn-glycerol 3-phosphate | cytosol | 2.3.1.51 | BBAG_RS03215 and BBAG_RS00865 | -
rxn10220_c0: isoheptadecanoyl-phosphatidate cytidylyltransferase | CTP + 1,2-diisoheptadecanoyl-sn-glycerol 3-phosphate <=> PPi + H+ + CDP-1,2-diisoheptadecanoylglycerol | cytosol | 2.7.7.41 | BBAG_RS04290 | -
rxn10259_c0: isoheptadecanoyl-CDPdiacylglycerol:sn-glycerol-3-phosphate 3-phosphatidyltransferase | Glycerol-3-phosphate + CDP-1,2-diisoheptadecanoylglycerol <=> CMP + Diisoheptadecanoylphosphatidylglycerophosphate | cytosol | 2.7.8.5 | pgsA [BBAG_RS03140] and BBAG_RS04235 | -
rxn10265_c0: isoheptadecanoyl-Phosphatidylglycerophosphate phosphohydrolase | H2O + Diisoheptadecanoylphosphatidylglycerophosphate => Phosphate + H+ + Diisoheptadecanoylphosphatidylglycerol | cytosol | 3.1.3.27 | - | -
rxn10337_c0: isoheptadecanoyl-cardiolipin synthase | 2 Diisoheptadecanoylphosphatidylglycerol => Glycerol + Isoheptadecanoylcardiolipin (B. subtilis) | cytosol | - | - | -
rxn10226_c0: isoheptadecanoyl-CDPdiacylglycerol-serine O-phosphatidyltransferase | L-Serine + CDP-1,2-diisoheptadecanoylglycerol => CMP + 2 H+ + Diisoheptadecanoylphosphatidylserine | cytosol | 2.7.8.8 | - | -
rxn10232_c0: isoheptadecanoyl-phosphatidylserine decarboxylase | 2 H+ + Diisoheptadecanoylphosphatidylserine => CO2 + Diisoheptadecanoylphosphatidylethanolamine | cytosol | 4.1.1.65 | - | -
rxn10205_c0: isoheptadecanoyl-glycerol-3-phosphate O-acyltransferase | Glycerol-3-phosphate + fa11coa => CoA + 1-isoheptadecanoyl-sn-glycerol 3-phosphate | cytosol | 2.3.1.15 | - | -
rxn00558_c0: D-glucose-6-phosphate aldose-ketose-isomerase | D-glucose-6-phosphate <=> D-fructose-6-phosphate | cytosol | 5.3.1.9 | pgi [BBAG_RS01065] | -
rxn10309_c0: stearoyl-lipoteichoic acid synthesis (n=24), linked, N-acetylglucosamine substituted | 24 UDP-N-acetylglucosamine + Stearoyllipoteichoic acid (n=24), linked, unsubstituted <=> 24 UDP + Stearoyllipoteichoic acid (n=24), linked, N-acetyl-D-glucosamine | cytosol | 2.7.8.- | BBAG_RS01855 | -
rxn05249_c0: FACOAL150(ISO) | ATP + CoA + fa3 => PPi + AMP + fa3coa | cytosol | 6.2.1.3 | BBAG_RS01200 and BBAG_RS03865 and BBAG_RS03740 | -
rxn10217_c0: isopentadecanoyl-1-acylglycerol-3-phosphate O-acyltransferase | fa3coa + 1-isopentadecanoyl-sn-glycerol 3-phosphate => CoA + H+ + 1,2-diisopentadecanoyl-sn-glycerol 3-phosphate | cytosol | 2.3.1.51 | BBAG_RS00865 and BBAG_RS03215 | -
rxn10223_c0: isopentadecanoyl-phosphatidate cytidylyltransferase | CTP + 1,2-diisopentadecanoyl-sn-glycerol 3-phosphate <=> PPi + H+ + CDP-1,2-diisopentadecanoylglycerol | cytosol | 2.7.7.41 | BBAG_RS04290 | -
rxn10262_c0: isopentadecanoyl-CDPdiacylglycerol:sn-glycerol-3-phosphate 3-phosphatidyltransferase | Glycerol-3-phosphate + CDP-1,2-diisopentadecanoylglycerol <=> CMP + Diisopentadecanoylphosphatidylglycerophosphate | cytosol | 2.7.8.5 | BBAG_RS04235 and pgsA [BBAG_RS03140] | -
rxn01241_c0: Dihydrolipoamide:NAD+ oxidoreductase | NAD + Dihydrolipoamide <=> NADH + H+ + Lipoamide | cytosol | 1.8.1.4 | BBAG_RS05630 | -
rxn10315_c0: isohexadecanoyl-lipoteichoic acid synthesis (n=24), linked, N-acetylglucosamine substituted | 24 UDP-N-acetylglucosamine + Isohexadecanoyllipoteichoic acid (n=24), linked, unsubstituted <=> 24 UDP + Isohexadecanoyllipoteichoic acid (n=24), linked, N-acetyl-D-glucosamine | cytosol | 2.7.8.- | BBAG_RS01855 | -
rxn10212_c0: myristoyl-1-acylglycerol-3-phosphate O-acyltransferase | H+ + Myristoyl-CoA + 1-tetradecanoyl-sn-glycerol 3-phosphate => CoA + 1,2-ditetradecanoyl-sn-glycerol 3-phosphate | cytosol | 2.3.1.51 | BBAG_RS00865 and BBAG_RS03215 | -
rxn05414_c0: 6-methyl-3-oxo-heptanoyl-ACP:NADP+ oxidoreductase | NADPH + H+ + 6-methyl-3-oxo-heptanoyl-ACP <=> NADP + 6-methyl-3-hydroxy-heptanoyl-ACP | cytosol | 1.1.1.0 | BBAG_RS03980 | -
rxn05740_c0: 1,4-alpha-glucan-branching enzyme | Phosphate + Glycogen <=> Glucose-1-phosphate + glycogen(n-1) | cytosol | - | BBAG_RS07810 | -
rxn04133_c0: rxn04133 | H2O + 5-Hydroxyisourate => CO2 + H+ + Allantoin | cytosol | - | - | -
rxn09296_c0: hydrogen peroxide reductase (thioredoxin) | H2O2 + trdrd => 2 H2O + trdox | cytosol | 1.11.1.- | trxA [BBAG_RS06440] | -
rxn10308_c0: myristoyl-lipoteichoic acid synthesis (n=24), linked, N-acetylglucosamine substituted | 24 UDP-N-acetylglucosamine + Myristoyllipoteichoic acid (n=24), linked, unsubstituted <=> 24 UDP + Myristoyllipoteichoic acid (n=24), linked, N-acetyl-D-glucosamine | cytosol | 2.7.8.- | BBAG_RS01855 | -
rxn00950_c0: Cystathionine L-homocysteine-lyase (deaminating) | H2O + Cystathionine => NH3 + Pyruvate + Homocysteine | cytosol | 4.4.1.8 | BBAG_RS02015 | -
rxn02185_c0: 2-Acetolactate pyruvate-lyase (carboxylating) | TPP + ALCTT <=> Pyruvate + 2-Hydroxyethyl-ThPP | cytosol | 2.2.1.6 | ilvN [BBAG_RS00985] and BBAG_RS00990 | -
rxn01151_c0: 3-deoxy-D-manno-octulosonate D-arabinose-lyase (pyruvate-forming) | Pyruvate + D-Arabinose => KDO | cytosol | 4.1.2.23 | - | -
rxn03194_c0: (S)-2-Aceto-2-hydroxybutanoate pyruvate-lyase (carboxylating) | 2-Oxobutyrate + 2-Hydroxyethyl-ThPP <=> TPP + 2-Aceto-2-hydroxybutanoate | cytosol | 2.2.1.6 | BBAG_RS00990 and ilvN [BBAG_RS00985] | -
rxn05426_c0: 12-methyl-3-oxo-tridecanoyl-ACP:NADP+ oxidoreductase | NADPH + H+ + 12-methyl-3-oxo-tridecanoyl-ACP <=> NADP + 12-methyl-3-hydroxy-tridecanoyl-ACP | cytosol | 1.1.1.0 | BBAG_RS03980 | -
rxn10312_c0: isotetradecanoyl-lipoteichoic acid synthesis (n=24), linked, N-acetylglucosamine substituted | 24 UDP-N-acetylglucosamine + Isotetradecanoyllipoteichoic acid (n=24), linked, unsubstituted <=> 24 UDP + Isotetradecanoyllipoteichoic acid (n=24), linked, N-acetyl-D-glucosamine | cytosol | 2.7.8.- | BBAG_RS01855 | -
rxn10211_c0: palmitoyl-1-acylglycerol-3-phosphate O-acyltransferase | Palmitoyl-CoA + 1-hexadecanoyl-sn-glycerol 3-phosphate => CoA + 1,2-dihexadecanoyl-sn-glycerol 3-phosphate | cytosol | 2.3.1.51 | BBAG_RS00865 and BBAG_RS03215 | -
rxn12225_c0: 2-octaprenylphenol hydroxylase | O2 + 2 2-Octaprenylphenol => 2 2-Octaprenyl-6-hydroxyphenol | cytosol | - | - | -
rxn00137_c0: Adenosine 3',5'-bisphosphate 3'-phosphohydrolase | H2O + Adenosine 3-5-bisphosphate => Phosphate + AMP | cytosol | 3.1.3.7 | - | -
rxn12008_c0: rxn12008 | Isopentenyldiphosphate + all-trans-Heptaprenyl diphosphate => PPi + H+ + Farnesylfarnesylgeraniol | cytosol | 2.5.1.- | - | -
rxn10336_c0: stearoyl-cardiolipin synthase | 2 Phosphatidylglycerol dioctadecanoyl => Glycerol + Stearoylcardiolipin (B. subtilis) | cytosol | - | - | -
rxn04675_c0: menaquinone biosynthesis protein-related | 2-Oxoglutarate + H+ + Isochorismate => CO2 + Pyruvate + SHCHC | cytosol | 2.5.1.64, 4.1.1.71, 4.1.3.- | - | -
rxn12224_c0: 2-octaprenyl-6-methoxyphenol hydroxylase | O2 + 2-Octaprenyl-6-methoxyphenol => H2O + 2-Octaprenyl-6-methoxy-1,4-benzoquinone | cytosol | - | - | -
rxn05401_c0: 13-methyl-3-oxo-tetra-decanoyl-ACP:NADP+ oxidoreductase | NADPH + H+ + 13-methyl-3-oxo-tetra-decanoyl-ACP <=> NADP + 13-methyl-3-hydroxy-tetra-decanoyl-ACP | cytosol | 1.1.1.0 | BBAG_RS03980 | -
rxn05402_c0: 13-methyl-3-hydroxy-tetra-decanoyl-ACP hydro-lyase | 13-methyl-3-hydroxy-tetra-decanoyl-ACP => H2O + 13-methyl-trans-tetra-dec-2-enoyl-ACP | cytosol | 4.2.1.0 | - | -
rxn05443_c0: 13-methyl-trans-tetra-dec-2-enoyl-ACP:NAD+ oxidoreductase (A-specific) | NADH + H+ + 13-methyl-trans-tetra-dec-2-enoyl-ACP => NAD + 13-methyl-tetra-decanoyl-ACP | cytosol | 1.3.1.0 | - | -
rxn05404_c0: 13-methyl-tetra-decanoyl-ACP:malonyl-[acyl-carrier-protein] C-acyltransferase (decarboxylating) | Malonyl-acyl-carrierprotein- + 13-methyl-tetra-decanoyl-ACP => CO2 + ACP + 15-methyl-3-oxo-hexa-decanoyl-ACP | cytosol | 2.3.1.0 | - | -
rxn05383_c0: 3-methylbutanoyl-CoA:[acyl-carrier-protein] transferase | Isovaleryl-CoA + ACP => CoA + H+ + isovaleryl-ACP | cytosol | 2.3.1.0 | - | -
rxn05384_c0: 3-methylbutanoyl-ACP:malonyl-[acyl-carrier-protein] C-acyltransferase (decarboxylating) | Malonyl-acyl-carrierprotein- + isovaleryl-ACP => CO2 + ACP + 5-methyl-3-oxo-hexanoyl-ACP | cytosol | 2.3.1.0 | - | -
rxn05457_c0: [Acyl-carrier-protein] acetyltransferase | Myristoyl-CoA + ACP => CoA + Myristoyl-ACP | cytosol | - | - | -
rxn05358_c0: 2-methylbutanoyl-CoA:[acyl-carrier-protein] transferase | 2-Methylbutyryl-CoA + ACP => CoA + H+ + 2-methylbutyryl-ACP | cytosol | 2.3.1.0 | - | -
rxn05359_c0: 4-methyl-3-oxo-hexanoyl-ACP:malonyl-[acyl-carrier-protein] C-acyltransferase (decarboxylating) | Malonyl-acyl-carrierprotein- + 2-methylbutyryl-ACP => CO2 + ACP + 4-methyl-3-oxo-hexanoyl-ACP | cytosol | 2.3.1.0 | - | -
rxn05360_c0: 4-methyl-3-oxo-hexanoyl-ACP:NADP+ oxidoreductase | NADPH + H+ + 4-methyl-3-oxo-hexanoyl-ACP <=> NADP + 4-methyl-3-hydroxy-hexanoyl-ACP | cytosol | 1.1.1.0 | BBAG_RS03980 | -
rxn05361_c0: 4-methyl-3-hydroxy-hexanoyl-ACP hydro-lyase | 4-methyl-3-hydroxy-hexanoyl-ACP => H2O + 4-methyl-trans-hex-2-enoyl-ACP | cytosol | 4.2.1.0 | - | -
rxn05362_c0: 4-methyl-trans-hex-2-enoyl-ACP:NADP+ oxidoreductase (A-specific) | NADPH + H+ + 4-methyl-trans-hex-2-enoyl-ACP => NADP + 4-methyl-hexanoyl-ACP | cytosol | 1.3.1.0 | - | -
rxn05363_c0: 4-methyl-hexanoyl-ACP:malonyl-[acyl-carrier-protein] C-acyltransferase (decarboxylating) | Malonyl-acyl-carrierprotein- + 4-methyl-hexanoyl-ACP => CO2 + ACP + 6-methyl-3-oxo-octanoyl-ACP | cytosol | 2.3.1.0 | - | -
rxn05364_c0: 6-methyl-3-oxo-octanoyl-ACP:NADP+ oxidoreductase | NADPH + H+ + 6-methyl-3-oxo-octanoyl-ACP <=> NADP + 6-methyl-3-hydroxy-octanoyl-ACP | cytosol | 1.1.1.0 | BBAG_RS03980 | -
rxn05365_c0: 6-methyl-3-hydroxy-octanoyl-ACP hydro-lyase | 6-methyl-3-hydroxy-octanoyl-ACP => H2O + 6-methyl-trans-oct-2-enoyl-ACP | cytosol | 4.2.1.0 | - | -
rxn05434_c0: 6-methyl-trans-oct-2-enoyl-ACP:NAD+ oxidoreductase (A-specific) | NADH + H+ + 6-methyl-trans-oct-2-enoyl-ACP => NAD + 6-methyl-octanoyl-ACP | cytosol | 1.3.1.0 | - | -
rxn05367_c0: 6-methyl-octanoyl-ACP:malonyl-[acyl-carrier-protein] C-acyltransferase (decarboxylating) | Malonyl-acyl-carrierprotein- + 6-methyl-octanoyl-ACP => CO2 + ACP + 8-methyl-3-oxo-decanoyl-ACP | cytosol | 2.3.1.0 | - | -
rxn05368_c0: 8-methyl-3-oxo-decanoyl-ACP:NADP+ oxidoreductase | NADPH + H+ + 8-methyl-3-oxo-decanoyl-ACP <=> NADP + 8-methyl-3-hydroxy-decanoyl-ACP | cytosol | 1.1.1.0 | BBAG_RS03980 | -
rxn05369_c0: 8-methyl-3-hydroxy-decanoyl-ACP hydro-lyase | 8-methyl-3-hydroxy-decanoyl-ACP => H2O + 8-methyl-trans-dec-2-enoyl-ACP | cytosol | 4.2.1.0 | - | -
rxn05435_c0: 8-methyl-trans-dec-2-enoyl-ACP:NAD+ oxidoreductase (A-specific) | NADH + H+ + 8-methyl-trans-dec-2-enoyl-ACP => NAD + 8-methyl-decanoyl-ACP | cytosol | 1.3.1.0 | - | -
rxn05371_c0: 8-methyl-decanoyl-ACP:malonyl-[acyl-carrier-protein] C-acyltransferase (decarboxylating) | Malonyl-acyl-carrierprotein- + 8-methyl-decanoyl-ACP => CO2 + ACP + 10-methyl-3-oxo-dodecanoyl-ACP | cytosol | 2.3.1.0 | - | -
rxn05372_c0: 10-methyl-3-oxo-dodecanoyl-ACP:NADP+ oxidoreductase | NADPH + H+ + 10-methyl-3-oxo-dodecanoyl-ACP <=> NADP + 10-methyl-3-hydroxy-dodecanoyl-ACP | cytosol | 1.1.1.0 | BBAG_RS03980 | -
rxn05373_c0: 10-methyl-3-hydroxy-dodecanoyl-ACP hydro-lyase | 10-methyl-3-hydroxy-dodecanoyl-ACP => H2O + 10-methyl-trans-dodec-2-enoyl-ACP | cytosol | 4.2.1.0 | - | -
rxn05374_c0: 10-methyl-trans-dodec-2-enoyl-ACP:NADP+ oxidoreductase (A-specific) | NADPH + H+ + 10-methyl-trans-dodec-2-enoyl-ACP => NADP + 10-methyl-dodecanoyl-ACP | cytosol | 1.3.1.0 | - | -
rxn05375_c0: 10-methyl-dodecanoyl-ACP:malonyl-[acyl-carrier-protein] C-acyltransferase (decarboxylating) | Malonyl-acyl-carrierprotein- + 10-methyl-dodecanoyl-ACP => CO2 + ACP + 12-methyl-3-oxo-tetra-decanoyl-ACP | cytosol | 2.3.1.0 | - | -
rxn05376_c0: 12-methyl-3-oxo-tetra-decanoyl-ACP:NADP+ oxidoreductase | NADPH + H+ + 12-methyl-3-oxo-tetra-decanoyl-ACP <=> NADP + 12-methyl-3-hydroxy-tetra-decanoyl-ACP | cytosol | 1.1.1.0 | BBAG_RS03980 | -
rxn05377_c0: 12-methyl-3-hydroxy-tetra-decanoyl-ACP hydro-lyase | 12-methyl-3-hydroxy-tetra-decanoyl-ACP => H2O + 12-methyl-trans-tetra-dec-2-enoyl-ACP | cytosol | 4.2.1.0 | - | -
rxn05437_c0: 12-methyl-trans-tetra-dec-2-enoyl-ACP:NAD+ oxidoreductase (A-specific) | NADH + H+ + 12-methyl-trans-tetra-dec-2-enoyl-ACP => NAD + 12-methyl-tetra-decanoyl-ACP | cytosol | 1.3.1.0 | - | -
rxn05379_c0: 12-methyl-tetra-decanoyl-ACP:malonyl-[acyl-carrier-protein] C-acyltransferase (decarboxylating) | Malonyl-acyl-carrierprotein- + 12-methyl-tetra-decanoyl-ACP => CO2 + ACP + 14-methyl-3-oxo-hexa-decanoyl-ACP | cytosol | 2.3.1.0 | - | -
rxn05380_c0: 14-methyl-3-oxo-hexa-decanoyl-ACP:NADP+ oxidoreductase | NADPH + H+ + 14-methyl-3-oxo-hexa-decanoyl-ACP <=> NADP + 14-methyl-3-hydroxy-hexa-decanoyl-ACP | cytosol | 1.1.1.0 | BBAG_RS03980 | -
rxn05381_c0: 14-methyl-3-hydroxy-hexa-decanoyl-ACP hydro-lyase | 14-methyl-3-hydroxy-hexa-decanoyl-ACP => H2O + 14-methyl-trans-hexa-dec-2-enoyl-ACP | cytosol | 4.2.1.0 | - | -
rxn05382_c0: 14-methyl-trans-hexa-dec-2-enoyl-ACP:NADP+ oxidoreductase (A-specific) | NADPH + H+ + 14-methyl-trans-hexa-dec-2-enoyl-ACP => NADP + 14-methyl-hexa-decanoyl-ACP | cytosol | 1.3.1.0 | - | -
rxn05452_c0: 14-methyl-hexa-decanoyl-ACP:[acyl-carrier-protein] transferase | CoA + 2 H+ + 14-methyl-hexa-decanoyl-ACP => fa12coa + ACP | cytosol | 2.3.1.0 | - | -
rxn05385_c0: 5-methyl-3-oxo-hexanoyl-ACP:NADP+ oxidoreductase | NADPH + H+ + 5-methyl-3-oxo-hexanoyl-ACP <=> NADP + 5-methyl-3-hydroxy-hexanoyl-ACP | cytosol | 1.1.1.0 | BBAG_RS03980 | -
rxn05386_c0: 5-methyl-3-hydroxy-hexanoyl-ACP hydro-lyase | 5-methyl-3-hydroxy-hexanoyl-ACP => H2O + 5-methyl-trans-hex-2-enoyl-ACP | cytosol | 4.2.1.0 | - | -
rxn05387_c0: 5-methyl-trans-hex-2-enoyl-ACP:NADP+ oxidoreductase (A-specific) | NADPH + H+ + 5-methyl-trans-hex-2-enoyl-ACP => NADP + 5-methyl-hexanoyl-ACP | cytosol | 1.3.1.0 | - | -
rxn05388_c0: 5-methyl-hexanoyl-ACP:malonyl-[acyl-carrier-protein] C-acyltransferase (decarboxylating) | Malonyl-acyl-carrierprotein- + 5-methyl-hexanoyl-ACP => CO2 + ACP + 7-methyl-3-oxo-octanoyl-ACP | cytosol | 2.3.1.0 | - | -
rxn05389_c0: 7-methyl-3-oxo-octanoyl-ACP:NADP+ oxidoreductase | NADPH + H+ + 7-methyl-3-oxo-octanoyl-ACP <=> NADP + 7-methyl-3-hydroxy-octanoyl-ACP | cytosol | 1.1.1.0 | BBAG_RS03980 | -
rxn05390_c0: 7-methyl-3-hydroxy-octanoyl-ACP hydro-lyase | 7-methyl-3-hydroxy-octanoyl-ACP => H2O + 7-methyl-trans-oct-2-enoyl-ACP | cytosol | 4.2.1.0 | - | -
rxn05391_c0: 7-methyl-trans-oct-2-enoyl-ACP:NADP+ oxidoreductase (A-specific) | NADPH + H+ + 7-methyl-trans-oct-2-enoyl-ACP => NADP + 7-methyl-octanoyl-ACP | cytosol | 1.3.1.0 | - | -
rxn05392_c0: 7-methyl-octanoyl-ACP:malonyl-[acyl-carrier-protein] C-acyltransferase (decarboxylating) | Malonyl-acyl-carrierprotein- + 7-methyl-octanoyl-ACP => CO2 + ACP + 9-methyl-3-oxo-decanoyl-ACP | cytosol | 2.3.1.0 | - | -
rxn05393_c0: 9-methyl-3-oxo-decanoyl-ACP:NADP+ oxidoreductase | NADPH + H+ + 9-methyl-3-oxo-decanoyl-ACP <=> NADP + 9-methyl-3-hydroxy-decanoyl-ACP | cytosol | 1.1.1.0 | BBAG_RS03980 | -
rxn05394_c0: 9-methyl-3-hydroxy-decanoyl-ACP hydro-lyase | 9-methyl-3-hydroxy-decanoyl-ACP => H2O + 9-methyl-trans-dec-2-enoyl-ACP | cytosol | 4.2.1.0 | - | -
rxn05441_c0: 9-methyl-trans-dec-2-enoyl-ACP:NAD+ oxidoreductase (A-specific) | NADH + H+ + 9-methyl-trans-dec-2-enoyl-ACP => NAD + 9-methyl-decanoyl-ACP | cytosol | 1.3.1.0 | - | -
rxn05396_c0: 9-methyl-decanoyl-ACP:malonyl-[acyl-carrier-protein] C-acyltransferase (decarboxylating) | Malonyl-acyl-carrierprotein- + 9-methyl-decanoyl-ACP => CO2 + ACP + 11-methyl-3-oxo-dodecanoyl-ACP | cytosol | 2.3.1.0 | - | -
rxn05397_c0: 11-methyl-3-oxo-dodecanoyl-ACP:NADP+ oxidoreductase | NADPH + H+ + 11-methyl-3-oxo-dodecanoyl-ACP <=> NADP + 11-methyl-3-hydroxy-dodecanoyl-ACP | cytosol | 1.1.1.0 | BBAG_RS03980 | -
rxn05398_c0: 11-methyl-3-hydroxy-dodecanoyl-ACP hydro-lyase | 11-methyl-3-hydroxy-dodecanoyl-ACP => H2O + 11-methyl-trans-dodec-2-enoyl-ACP | cytosol | 4.2.1.0 | - | -
rxn05442_c0: 11-methyl-trans-dodec-2-enoyl-ACP:NAD+ oxidoreductase (A-specific) | NADH + H+ + 11-methyl-trans-dodec-2-enoyl-ACP => NAD + 11-methyl-dodecanoyl-ACP | cytosol | 1.3.1.0 | - | -
rxn05400_c0: 11-methyl-dodecanoyl-ACP:malonyl-[acyl-carrier-protein] C-acyltransferase (decarboxylating) | Malonyl-acyl-carrierprotein- + 11-methyl-dodecanoyl-ACP => CO2 + ACP + 13-methyl-3-oxo-tetra-decanoyl-ACP | cytosol | 2.3.1.0 | - | -
rxn05405_c0: 15-methyl-3-oxo-hexa-decanoyl-ACP:NADP+ oxidoreductase | NADPH + H+ + 15-methyl-3-oxo-hexa-decanoyl-ACP <=> NADP + 15-methyl-3-hydroxy-hexa-decanoyl-ACP | cytosol | 1.1.1.0 | BBAG_RS03980 | -
rxn05406_c0: 15-methyl-3-hydroxy-hexa-decanoyl-ACP hydro-lyase | 15-methyl-3-hydroxy-hexa-decanoyl-ACP => H2O + 15-methyl-trans-hexa-dec-2-enoyl-ACP | cytosol | 4.2.1.0 | - | -
rxn05407_c0: 15-methyl-trans-hexa-dec-2-enoyl-ACP:NADP+ oxidoreductase (A-specific) | NADPH + H+ + 15-methyl-trans-hexa-dec-2-enoyl-ACP => NADP + 15-methyl-hexa-decanoyl-ACP | cytosol | 1.3.1.0 | - | -
rxn05454_c0: 15-methyl-hexa-decanoyl-ACP:[acyl-carrier-protein] transferase | CoA + 2 H+ + 15-methyl-hexa-decanoyl-ACP => fa11coa + ACP | cytosol | 2.3.1.0 | - | -

Genes: BBAG_RS01200, BBAG_RS03865, BBAG_RS03740, BBAG_RS01855, acnA, BBAG_RS00390, dnaN, dnaX, BBAG_RS01415, BBAG_RS08095, dnaG, topA, ligA, gyrA, BBAG_RS02335, BBAG_RS04510, BBAG_RS03290, dnaA, holA, gyrB, dnaE, BBAG_RS03240, map, pepN, BBAG_RS04235, pgsA, BBAG_RS04290, metE, BBAG_RS03215, BBAG_RS00865, BBAG_RS03980, BBAG_RS05505, purK, purE, thiC, BBAG_RS00830, gmk, BBAG_RS00105, BBAG_RS06275, BBAG_RS06710, rnpA, rpoB, rnc, BBAG_RS03235, trmD, nusA, BBAG_RS08010, BBAG_RS04610, BBAG_RS07505, BBAG_RS04535, rpsM, pheS, rpsF, BBAG_RS06775, rplR, rplO, rpsT, rplP, gatB, rpsJ, rplX, rpsS, rplJ, aspS, rplC, hisS, rplU, metG, rpmD, rplN, rpmE, rplQ, rpsP, thrS, rpsI, fmt, rpmI, rplI, valS, rpsR, pheT, rpsK, rpsE, rplD, rplV, leuS, argS, rplA, rpmA, cysS, rplE, rplS, tyrS, gatA, rpsC, rpsH, rplM, BBAG_RS02450, rpmG, ileS, rpmB, rplF, rplT, lysS, gltX, rpmC, rpsO, rpsG, rpsB, rplL, rpsL, rplW, rpsD, rpmH, trpS, serS, alaS, rpsQ, rpmJ, gatC, rplB, BBAG_RS07115, BBAG_RS00705, BBAG_RS03795, BBAG_RS02000, BBAG_RS06215, BBAG_RS01145, ilvC, xylA, BBAG_RS06095, phoA, pgi, BBAG_RS05630, ilvN, BBAG_RS00990, BBAG_RS07810, BBAG_RS06940, BBAG_RS06380, trxA, BBAG_RS02015